Metabolic pathways - Glarea lozoyensis (part 3 of 10)
KEGG pathway glz01100
Organism: Glarea lozoyensis (Eukaryotes > Fungi > Ascomycetes > Leotiomycetes)
The steps and any description are KEGG's general ones. This genome's genes are matched to them by orthology.

Thiamine biosynthesis, pyridoxal-5P => TMP/thiamine/TPP (module M00898, complete in this genome)
5. 4-Amino-5-hydroxymethyl-2-methylpyrimidine diphosphate + 2-(2-Carboxy-4-methylthiazol-5-yl)ethyl phosphate <=> Thiamin monophosphate. 4-Amino-5-hydroxymethyl-2-methylpyrimidine diphosphate + 2-(2-Carboxy-4-methylthiazol-5-yl)ethyl phosphate <=> Thiamin monophosphate + Diphosphate + CO2 (R10712, EC 2.5.1.3). Catalysed by thiamine-phosphate diphosphorylase / hydroxyethylthiazole kinase: GLAREA_11575.
6. Thiamin monophosphate <=> Thiamine. Thiamin monophosphate + H2O <=> Thiamine + Orthophosphate (R02135, EC 3.1.3.1, 3.1.3.2). Catalysed by alkaline phosphatase: GLAREA_01884, GLAREA_12541; acid phosphatase: GLAREA_13098; low molecular weight phosphotyrosine protein phosphatase: GLAREA_09717.
7. Thiamine <=> Thiamin diphosphate. ATP + Thiamine <=> AMP + Thiamin diphosphate (R00619, EC 2.7.6.2). Catalysed by thiamine pyrophosphokinase: GLAREA_08241.

Guanine ribonucleotide biosynthesis, IMP => GDP,GTP (module M00050, complete in this genome)
1. IMP <=> Xanthosine 5'-phosphate. IMP + NAD+ + H2O <=> Xanthosine 5'-phosphate + NADH + H+ (R01130, EC 1.1.1.205). Catalysed by IMP dehydrogenase: GLAREA_08593.
2. Xanthosine 5'-phosphate <=> GMP. ATP + Xanthosine 5'-phosphate + Ammonia <=> AMP + Diphosphate + GMP (R01230, EC 6.3.5.2). Catalysed by GMP synthase (glutamine-hydrolysing): GLAREA_07641. Alternatively: ATP + Xanthosine 5'-phosphate + L-Glutamine + H2O <=> AMP + Diphosphate + GMP + L-Glutamate (R01231, EC 6.3.5.2). Catalysed by GMP synthase (glutamine-hydrolysing): GLAREA_07641.
3. GMP <=> GDP. ATP + GMP <=> ADP + GDP (R00332, EC 2.7.4.8). Catalysed by guanylate kinase: GLAREA_05288.
4. GDP <=> GTP. ATP + GDP <=> ADP + GTP (R00330, EC 2.7.4.6). Catalysed by nucleoside-diphosphate kinase: GLAREA_06526.

Pyrimidine ribonucleotide biosynthesis, UMP => UDP/UTP,CDP/CTP (module M00052, complete in this genome)
1. UMP <=> UDP. ATP + UMP <=> ADP + UDP (R00158, EC 2.7.4.14). Catalysed by UMP-CMP kinase: GLAREA_00413.
2. UDP <=> UTP. ATP + UDP <=> ADP + UTP (R00156, EC 2.7.4.6). Catalysed by nucleoside-diphosphate kinase: GLAREA_06526.
3. UTP <=> CTP. ATP + UTP + Ammonia <=> ADP + Orthophosphate + CTP (R00571, EC 6.3.4.2). Catalysed by CTP synthase: GLAREA_01757, GLAREA_04797. Alternatively: ATP + UTP + L-Glutamine + H2O <=> ADP + Orthophosphate + CTP + L-Glutamate (R00573, EC 6.3.4.2). Catalysed by CTP synthase: GLAREA_01757, GLAREA_04797.
4. CTP <=> CDP. ATP + CDP <=> ADP + CTP (R00570, EC 2.7.4.6). Catalysed by nucleoside-diphosphate kinase: GLAREA_06526.

C1-unit interconversion, eukaryotes (module M00141, complete in this genome)
1. Tetrahydrofolate <=> 5,10-Methylenetetrahydrofolate. 5,10-Methylenetetrahydrofolate + Glycine + H2O <=> Tetrahydrofolate + L-Serine (R00945, EC 2.1.2.1). Catalysed by glycine hydroxymethyltransferase: GLAREA_01943, GLAREA_10556.
2. 5,10-Methylenetetrahydrofolate <=> 5,10-Methenyltetrahydrofolate. 5,10-Methylenetetrahydrofolate + NADP+ <=> 5,10-Methenyltetrahydrofolate + NADPH (R01220, EC 1.5.1.5). Catalysed by methylenetetrahydrofolate dehydrogenase (NADP+) / methenyltetrahydrofolate cyclohydrolase / formyltetrahydrofolate synthetase: GLAREA_07222. Alternatively: 5,10-Methylenetetrahydrofolate + NAD+ <=> 5,10-Methenyltetrahydrofolate + NADH (R01218, EC 1.5.1.15). Catalysed by methylenetetrahydrofolate dehydrogenase (NAD+): GLAREA_12349.
3. 5,10-Methenyltetrahydrofolate <=> 10-Formyltetrahydrofolate. 5,10-Methenyltetrahydrofolate + H2O <=> 10-Formyltetrahydrofolate + H+ (R01655, EC 3.5.4.9). Catalysed by methylenetetrahydrofolate dehydrogenase (NADP+) / methenyltetrahydrofolate cyclohydrolase / formyltetrahydrofolate synthetase: GLAREA_07222.
4. 10-Formyltetrahydrofolate <=> Tetrahydrofolate. Tetrahydrofolate + Formate + ATP <=> ADP + Orthophosphate + 10-Formyltetrahydrofolate (R00943, EC 6.3.4.3). Catalysed by methylenetetrahydrofolate dehydrogenase (NADP+) / methenyltetrahydrofolate cyclohydrolase / formyltetrahydrofolate synthetase: GLAREA_07222.

Sphingosine biosynthesis (module M00099, complete in this genome)
1. Palmitoyl-CoA <=> 3-Dehydrosphinganine. Palmitoyl-CoA + L-Serine <=> 3-Dehydrosphinganine + CoA + CO2 (R01281, EC 2.3.1.50). Catalysed by serine palmitoyltransferase: GLAREA_01901, GLAREA_03088.
2. 3-Dehydrosphinganine <=> Sphinganine. Sphinganine + NADP+ <=> 3-Dehydrosphinganine + NADPH + H+ (R02978, EC 1.1.1.102). Catalysed by 3-dehydrosphinganine reductase: GLAREA_12788.
3. Sphinganine <=> Dihydroceramide. Acyl-CoA + Sphinganine <=> CoA + Dihydroceramide (R06517, EC 2.3.1.297). Catalysed by very-long-chain ceramide synthase: GLAREA_02861, GLAREA_04750, GLAREA_04751, GLAREA_09105.
4. Dihydroceramide <=> N-Acylsphingosine. Dihydroceramide + 2 Ferrocytochrome b5 + Oxygen + 2 H+ <=> N-Acylsphingosine + 2 Ferricytochrome b5 + 2 H2O (R06519, EC 1.14.19.17). Catalysed by sphingolipid 4-desaturase/C4-monooxygenase: GLAREA_08957.
5. N-Acylsphingosine <=> Sphingosine. N-Acylsphingosine + H2O <=> Fatty acid + Sphingosine (R01494, EC 3.5.1.23). Catalysed by neutral ceramidase: GLAREA_08321, GLAREA_10171.

N-glycan precursor trimming (module M00073, complete in this genome)
1. (Glc)3 (GlcNAc)2 (Man)9 (Asn)1 <=> (Glc)2 (GlcNAc)2 (Man)9 (Asn)1. H2O + G00009 <=> beta-D-Glucose + G00171 (R05979, EC 3.2.1.106). Catalysed by mannosyl-oligosaccharide glucosidase: GLAREA_00990.
2. (Glc)2 (GlcNAc)2 (Man)9 (Asn)1 <=> (Glc)1 (GlcNAc)2 (Man)9 (Asn)1. H2O + G00171 <=> D-Glucose + G00010 (R05980, EC 3.2.1.207). Catalysed by mannosyl-oligosaccharide alpha-1,3-glucosidase: GLAREA_06527.
3. (Glc)1 (GlcNAc)2 (Man)9 (Asn)1 <=> (GlcNAc)2 (Man)9 (Asn)1. H2O + G00010 <=> D-Glucose + G00011 (R05981, EC 3.2.1.207). Catalysed by mannosyl-oligosaccharide alpha-1,3-glucosidase: GLAREA_06527.
4. (GlcNAc)2 (Man)9 (Asn)1 <=> (GlcNAc)2 (Man)8 (Asn)1. H2O + G00011 <=> D-Mannose + G10694 (R06722, EC 3.2.1.209). Catalysed by endoplasmic reticulum Man9GlcNAc2 1,2-alpha-mannosidase: GLAREA_11212.
5. (GlcNAc)2 (Man)8 (Asn)1 <=> (GlcNAc)2 (Man)5 (Asn)1. G10694 + 3 H2O <=> G00012 + 3 D-Mannose (R12479, EC 3.2.1.113). Catalysed by mannosyl-oligosaccharide alpha-1,2-mannosidase: GLAREA_04702, GLAREA_07172, GLAREA_07485, GLAREA_10111, GLAREA_12459.

Molybdenum cofactor biosynthesis, GTP => molybdenum cofactor (module M00880, complete in this genome)
1. GTP <=> (8S)-3',8-Cyclo-7,8-dihydroguanosine 5'-triphosphate. GTP + S-Adenosyl-L-methionine + Reduced acceptor <=> (8S)-3',8-Cyclo-7,8-dihydroguanosine 5'-triphosphate + 5'-Deoxyadenosine + L-Methionine + Acceptor (R09394, EC 4.1.99.22). Catalysed by GTP 3',8-cyclase: GLAREA_13081.
2. (8S)-3',8-Cyclo-7,8-dihydroguanosine 5'-triphosphate <=> Precursor Z. (8S)-3',8-Cyclo-7,8-dihydroguanosine 5'-triphosphate + H2O <=> Precursor Z + Diphosphate (R11372, EC 4.6.1.17). Catalysed by cyclic pyranopterin monophosphate synthase: GLAREA_13080.
3. Precursor Z <=> Molybdopterin. Precursor Z + 2 Thiocarboxy-[sulfur-carrier protein] <=> Molybdopterin + 2 Sulfur-carrier protein (R09395, EC 2.8.1.12). Catalysed by molybdopterin synthase catalytic subunit: GLAREA_08132.
4. Molybdopterin <=> Adenylated molybdopterin. ATP + Molybdopterin <=> Diphosphate + Adenylated molybdopterin (R09726, EC 2.7.7.75). Catalysed by gephyrin: GLAREA_09501.
5. Adenylated molybdopterin <=> Molybdoenzyme molybdenum cofactor. Adenylated molybdopterin + Molybdate <=> Molybdoenzyme molybdenum cofactor + AMP + H2O (R09735, EC 2.10.1.1). Catalysed by gephyrin: GLAREA_09501.

GABA (gamma-Aminobutyrate) shunt (module M00027, complete in this genome)
1. L-Glutamate <=> 4-Aminobutanoate. L-Glutamate <=> 4-Aminobutanoate + CO2 (R00261, EC 4.1.1.15). Catalysed by glutamate decarboxylase: GLAREA_01080, GLAREA_01325, GLAREA_05210.
2. 4-Aminobutanoate <=> Succinate semialdehyde. 4-Aminobutanoate + 2-Oxoglutarate <=> Succinate semialdehyde + L-Glutamate (R01648, EC 2.6.1.19). Catalysed by 4-aminobutyrate aminotransferase / (S)-3-amino-2-methylpropionate transaminase: GLAREA_11153.
3. Succinate semialdehyde <=> Succinate. Succinate semialdehyde + NAD+ + H2O <=> Succinate + NADH + H+ (R00713, EC 1.2.1.16). Catalysed by succinate-semialdehyde dehydrogenase / glutarate-semialdehyde dehydrogenase: GLAREA_04277, GLAREA_06705. Alternatively: Succinate semialdehyde + NADP+ + H2O <=> Succinate + NADPH + H+ (R00714, EC 1.2.1.16, 1.2.1.79). Catalysed by succinate-semialdehyde dehydrogenase / glutarate-semialdehyde dehydrogenase: GLAREA_04277, GLAREA_06705.

Methionine degradation (module M00035, complete in this genome)
1. L-Methionine <=> S-Adenosyl-L-methionine. Orthophosphate + Diphosphate + S-Adenosyl-L-methionine <=> ATP + L-Methionine + H2O (R00177, EC 2.5.1.6). Catalysed by S-adenosylmethionine synthetase: GLAREA_12314.
2. S-Adenosyl-L-methionine <=> S-Adenosyl-L-homocysteine. S-Adenosyl-L-methionine + DNA cytosine <=> S-Adenosyl-L-homocysteine + 5-Methylcytosine in DNA (R04858, EC 2.1.1.37). Catalysed by DNA (cytosine-5)-methyltransferase 1: GLAREA_02593, GLAREA_04642.
3. S-Adenosyl-L-homocysteine <=> L-Homocysteine. S-Adenosyl-L-homocysteine + H2O <=> Adenosine + L-Homocysteine (R00192, EC 3.13.2.1). Catalysed by adenosylhomocysteinase: GLAREA_08816.
4. L-Serine + L-Homocysteine <=> L-Cystathionine. L-Serine + L-Homocysteine <=> L-Cystathionine + H2O (R01290, EC 4.2.1.22). Catalysed by cystathionine beta-synthase: GLAREA_07800.

Adenine ribonucleotide biosynthesis, IMP => ADP,ATP (module M00049, complete in this genome)
1. IMP <=> N6-(1,2-Dicarboxyethyl)-AMP. GTP + IMP + L-Aspartate <=> GDP + Orthophosphate + N6-(1,2-Dicarboxyethyl)-AMP (R01135, EC 6.3.4.4). Catalysed by adenylosuccinate synthase: GLAREA_05916.
2. N6-(1,2-Dicarboxyethyl)-AMP <=> AMP. N6-(1,2-Dicarboxyethyl)-AMP <=> Fumarate + AMP (R01083, EC 4.3.2.2). Catalysed by adenylosuccinate lyase: GLAREA_01322.
3. AMP => ADP. ATP + AMP <=> 2 ADP (R00127, EC 2.7.4.3). Catalysed by adenylate kinase: GLAREA_05640; adenylate kinase: GLAREA_07042. Alternatively: Nucleoside triphosphate + AMP <=> NDP + ADP (R00333, EC 2.7.4.10). Catalysed by nucleoside-triphosphate--adenylate kinase: GLAREA_08306.
4. ADP <=> ATP. ATP + NDP <=> ADP + Nucleoside triphosphate (R00331, EC 2.7.4.6). Catalysed by nucleoside-diphosphate kinase: GLAREA_06526.

Formaldehyde assimilation, xylulose monophosphate pathway (module M00344, complete in this genome)
1. Formaldehyde <=> Glycerone. D-Xylulose 5-phosphate + Formaldehyde <=> D-Glyceraldehyde 3-phosphate + Glycerone (R01440, EC 2.2.1.3). Catalysed by dihydroxyacetone synthase: GLAREA_06711.
2. Glycerone <=> Glycerone phosphate. ATP + Glycerone <=> ADP + Glycerone phosphate (R01011, EC 2.7.1.29). Catalysed by triose/dihydroxyacetone kinase / FAD-AMP lyase (cyclizing): GLAREA_02829, GLAREA_06224.
3. Glycerone phosphate <=> D-Fructose 1,6-bisphosphate. Reaction R01068 (GLAREA_06008, GLAREA_11810), as in step 4 of module M00001.
4. D-Fructose 1,6-bisphosphate <=> D-Fructose 6-phosphate. Reaction R00762 (GLAREA_05945), as in step 8 of module M00003.

Glycine cleavage system (module M00621, complete in this genome)
1. Glycine + Lipoylprotein <=> [Protein]-S8-aminomethyldihydrolipoyllysine + CO2 (R03425, EC 1.4.4.2). Catalysed by glycine cleavage system P protein (glycine dehydrogenase): GLAREA_00555.
2. [Protein]-S8-aminomethyldihydrolipoyllysine + Tetrahydrofolate <=> Dihydrolipoylprotein + 5,10-Methylenetetrahydrofolate + Ammonia (R04125, EC 2.1.2.10). Catalysed by glycine cleavage system T protein (aminomethyltransferase): GLAREA_07694.
3. Dihydrolipoylprotein <=> Lipoylprotein. Dihydrolipoylprotein + NAD+ <=> Lipoylprotein + NADH + H+ (R03815, EC 1.8.1.4). Catalysed by dihydrolipoyl dehydrogenase: GLAREA_12425.
4. From the substrate of step 2: Glycine + Tetrahydrofolate <=> Ammonia + 5,10-Methylenetetrahydrofolate. Glycine + Tetrahydrofolate + NAD+ <=> 5,10-Methylenetetrahydrofolate + Ammonia + CO2 + NADH + H+ (R01221, EC 1.4.1.27). Catalysed by glycine cleavage system P protein (glycine dehydrogenase): GLAREA_00555; dihydrolipoyl dehydrogenase: GLAREA_12425; glycine cleavage system T protein (aminomethyltransferase): GLAREA_07694; glycine cleavage system H protein: GLAREA_02965.

Galactose degradation, Leloir pathway, galactose => alpha-D-glucose-1P (module M00632, complete in this genome)
1. D-Galactose <=> alpha-D-Galactose (R10619, EC 5.1.3.3). Catalysed by aldose 1-epimerase: GLAREA_03479, GLAREA_05044, GLAREA_10777, GLAREA_12718.
2. alpha-D-Galactose <=> alpha-D-Galactose 1-phosphate. ATP + alpha-D-Galactose <=> ADP + alpha-D-Galactose 1-phosphate (R01092, EC 2.7.1.6). Catalysed by galactokinase: GLAREA_02755.
3. alpha-D-Galactose 1-phosphate + UDP-glucose <=> UDP-alpha-D-galactose + D-Glucose 1-phosphate. UDP-glucose + alpha-D-Galactose 1-phosphate <=> D-Glucose 1-phosphate + UDP-alpha-D-galactose (R00955, EC 2.7.7.12). Catalysed by UDPglucose--hexose-1-phosphate uridylyltransferase: GLAREA_12523.
4. UDP-alpha-D-galactose <=> UDP-glucose. UDP-glucose <=> UDP-alpha-D-galactose (R00291, EC 5.1.3.2). Catalysed by UDP-glucose 4-epimerase: GLAREA_07490, GLAREA_08169, GLAREA_11851.

Assimilatory nitrate reduction, nitrate => ammonia (module M00531, complete in this genome)
1. Nitrate <=> Nitrite. Nitrite + NAD+ + H2O <=> Nitrate + NADH + H+ (R00794, EC 1.7.1.1, 1.7.1.2). Catalysed by nitrate reductase (NAD(P)H): GLAREA_01730. Alternatively: Nitrite + NADP+ + H2O <=> Nitrate + NADPH + H+ (R00796, EC 1.7.1.2, 1.7.1.3). Catalysed by nitrate reductase (NAD(P)H): GLAREA_01730.
2. Nitrite <=> Ammonia. Ammonia + 3 NAD+ + 2 H2O <=> Nitrite + 3 NADH + 3 H+ (R00787, EC 1.7.1.4). Catalysed by nitrite reductase (NAD(P)H): GLAREA_07493. Alternatively: Ammonia + 3 NADP+ + 2 H2O <=> Nitrite + 3 NADPH + 3 H+ (R00789, EC 1.7.1.4). Catalysed by nitrite reductase (NAD(P)H): GLAREA_07493.

Leucine biosynthesis, 2-oxoisovalerate => 2-oxoisocaproate (module M00432, complete in this genome)
1. 3-Methyl-2-oxobutanoic acid + Acetyl-CoA <=> alpha-Isopropylmalate. alpha-Isopropylmalate + CoA <=> Acetyl-CoA + 3-Methyl-2-oxobutanoic acid + H2O (R01213, EC 2.3.3.13). Catalysed by 2-isopropylmalate synthase: GLAREA_02306, GLAREA_10039.
2. alpha-Isopropylmalate => (2R,3S)-3-Isopropylmalate. alpha-Isopropylmalate <=> 2-Isopropylmaleate + H2O (R03968, EC 4.2.1.33). Catalysed by 3-isopropylmalate dehydratase: GLAREA_01994. Then: (2R,3S)-3-Isopropylmalate <=> 2-Isopropylmaleate + H2O (R04001, EC 4.2.1.33). Catalysed by 3-isopropylmalate dehydratase: GLAREA_01994.
3. (2R,3S)-3-Isopropylmalate <=> 4-Methyl-2-oxopentanoate. (2R,3S)-3-Isopropylmalate + NAD+ <=> (2S)-2-Isopropyl-3-oxosuccinate + NADH + H+ (R04426, EC 1.1.1.85). Catalysed by 3-isopropylmalate dehydrogenase: GLAREA_10038, GLAREA_10812. Then: 4-Methyl-2-oxopentanoate + CO2 <=> (2S)-2-Isopropyl-3-oxosuccinate (R01652). Non-enzymatic.

Fatty acid biosynthesis, initiation (module M00082, complete in this genome)
1. Acetyl-CoA <=> Malonyl-CoA. ATP + Acetyl-CoA + HCO3- <=> ADP + Orthophosphate + Malonyl-CoA (R00742, EC 6.4.1.2). Catalysed by acetyl-CoA carboxylase / biotin carboxylase 1: GLAREA_06013.
2. Malonyl-CoA <=> Malonyl-[acyl-carrier protein]. Malonyl-CoA + Acyl-carrier protein <=> CoA + Malonyl-[acyl-carrier protein] (R01626, EC 2.3.1.39, 2.3.1.86). Catalysed by [acyl-carrier-protein] S-malonyltransferase: GLAREA_10233; fatty acid synthase subunit beta, fungi type: GLAREA_01152, GLAREA_08470.
3. From the substrate of step 1: Acetyl-CoA <=> Acetyl-[acyl-carrier protein]. Acetyl-CoA + Acyl-carrier protein <=> CoA + Acetyl-[acyl-carrier protein] (R01624, EC 2.3.1.86). Catalysed by fatty acid synthase subunit beta, fungi type: GLAREA_01152, GLAREA_08470.
4. Acetyl-[acyl-carrier protein] + Malonyl-[acyl-carrier protein] <=> Acetoacetyl-[acp]. Reaction R04355 (GLAREA_01153, GLAREA_08471, GLAREA_06101), as in step 1 of module M00083.

Triacylglycerol biosynthesis (module M00089, complete in this genome)
1. sn-Glycerol 3-phosphate <=> 1-Acyl-sn-glycerol 3-phosphate. sn-Glycerol 3-phosphate + Acyl-CoA <=> 1-Acyl-sn-glycerol 3-phosphate + CoA (R00851, EC 2.3.1.15). Catalysed by glycerol-3-phosphate O-acyltransferase / dihydroxyacetone phosphate acyltransferase: GLAREA_07002.
2. 1-Acyl-sn-glycerol 3-phosphate <=> Phosphatidate. Phosphatidate + CoA <=> 1-Acyl-sn-glycerol 3-phosphate + Acyl-CoA (R02241, EC 2.3.1.51). Catalysed by lysophosphatidate acyltransferase: GLAREA_08644, GLAREA_09826; lysophospholipid acyltransferase: GLAREA_00861; TAG lipase / steryl ester hydrolase / phospholipase A2 / LPA acyltransferase: GLAREA_11002; 1-acylglycerol-3-phosphate O-acyltransferase: GLAREA_07224.
3. Phosphatidate <=> 1,2-Diacyl-sn-glycerol. Phosphatidate + H2O <=> 1,2-Diacyl-sn-glycerol + Orthophosphate (R02239, EC 3.1.3.4). Catalysed by phosphatidate phosphatase LPIN: GLAREA_05377.
4. 1,2-Diacyl-sn-glycerol <=> Triacylglycerol. Triacylglycerol + CoA <=> 1,2-Diacyl-sn-glycerol + Acyl-CoA (R02251, EC 2.3.1.20). Catalysed by diacylglycerol O-acyltransferase 1: GLAREA_07814.

UDP-GlcNAc biosynthesis, eukaryotes, Fru-6P => UDP-GlcNAc (module M00892, complete in this genome)
1. D-Fructose 6-phosphate <=> D-Glucosamine 6-phosphate. L-Glutamine + D-Fructose 6-phosphate <=> L-Glutamate + D-Glucosamine 6-phosphate (R00768, EC 2.6.1.16). Catalysed by glutamine---fructose-6-phosphate transaminase (isomerizing): GLAREA_02046.
2. D-Glucosamine 6-phosphate <=> N-Acetyl-D-glucosamine 6-phosphate. Acetyl-CoA + D-Glucosamine 6-phosphate <=> CoA + N-Acetyl-D-glucosamine 6-phosphate (R02058, EC 2.3.1.4). Catalysed by glucosamine-phosphate N-acetyltransferase: GLAREA_02410, GLAREA_03673.
3. N-Acetyl-D-glucosamine 6-phosphate <=> N-Acetyl-alpha-D-glucosamine 1-phosphate (R08193, EC 5.4.2.3). Catalysed by phosphoacetylglucosamine mutase: GLAREA_08682.
4. N-Acetyl-alpha-D-glucosamine 1-phosphate <=> UDP-N-acetyl-alpha-D-glucosamine. UTP + N-Acetyl-alpha-D-glucosamine 1-phosphate <=> Diphosphate + UDP-N-acetyl-alpha-D-glucosamine (R00416, EC 2.7.7.23). Catalysed by UDP-N-acetylglucosamine/UDP-N-acetylgalactosamine diphosphorylase: GLAREA_08422.

Serine biosynthesis, glycerate-3P => serine (module M00020, complete in this genome)
1. 3-Phospho-D-glycerate <=> 3-Phosphonooxypyruvate. 3-Phospho-D-glycerate + NAD+ <=> 3-Phosphonooxypyruvate + NADH + H+ (R01513, EC 1.1.1.95). Catalysed by D-3-phosphoglycerate dehydrogenase / 2-oxoglutarate reductase: GLAREA_01328, GLAREA_07044.
2. 3-Phosphonooxypyruvate <=> O-Phospho-L-serine. O-Phospho-L-serine + 2-Oxoglutarate <=> 3-Phosphonooxypyruvate + L-Glutamate (R04173, EC 2.6.1.52). Catalysed by phosphoserine aminotransferase: GLAREA_01038.
3. O-Phospho-L-serine <=> L-Serine. O-Phospho-L-serine + H2O <=> L-Serine + Orthophosphate (R00582, EC 3.1.3.3). Catalysed by phosphoserine phosphatase: GLAREA_12153.

Phenylalanine biosynthesis, chorismate => phenylpyruvate => phenylalanine (module M00024, complete in this genome)
1. Chorismate <=> Prephenate (R01715, EC 5.4.99.5). Catalysed by chorismate mutase: GLAREA_07639.
2. Prephenate <=> Phenylpyruvate. Prephenate <=> Phenylpyruvate + H2O + CO2 (R01373, EC 4.2.1.51). Catalysed by prephenate dehydratase: GLAREA_04805.
3. Phenylpyruvate <=> L-Phenylalanine. L-Phenylalanine + 2-Oxoglutarate <=> Phenylpyruvate + L-Glutamate (R00694, EC 2.6.1.1, 2.6.1.5, 2.6.1.57, 2.6.1.9). Catalysed by histidinol-phosphate aminotransferase: GLAREA_12730; aromatic amino acid aminotransferase I / 2-aminoadipate transaminase: GLAREA_00731; aspartate aminotransferase, cytoplasmic: GLAREA_04659; aspartate aminotransferase, mitochondrial: GLAREA_09653.

Tyrosine biosynthesis, chorismate => HPP => tyrosine (module M00025, complete in this genome)
1. Chorismate <=> Prephenate. Reaction R01715 (GLAREA_07639), as in step 1 of module M00024.
2. Prephenate <=> 3-(4-Hydroxyphenyl)pyruvate. Prephenate + NADP+ <=> 3-(4-Hydroxyphenyl)pyruvate + CO2 + NADPH + H+ (R01730, EC 1.3.1.13). Catalysed by prephenate dehydrogenase (NADP+): GLAREA_06907.
3. 3-(4-Hydroxyphenyl)pyruvate <=> L-Tyrosine. L-Tyrosine + 2-Oxoglutarate <=> 3-(4-Hydroxyphenyl)pyruvate + L-Glutamate (R00734, EC 2.6.1.1, 2.6.1.5, 2.6.1.57, 2.6.1.9). Catalysed by histidinol-phosphate aminotransferase: GLAREA_12730; aromatic amino acid aminotransferase I / 2-aminoadipate transaminase: GLAREA_00731; aspartate aminotransferase, cytoplasmic: GLAREA_04659; aspartate aminotransferase, mitochondrial: GLAREA_09653.

C10-C20 isoprenoid biosynthesis, non-plant eukaryotes (module M00367, complete in this genome)
1. Dimethylallyl diphosphate + Isopentenyl diphosphate <=> Geranyl diphosphate. Dimethylallyl diphosphate + Isopentenyl diphosphate <=> Diphosphate + Geranyl diphosphate (R01658, EC 2.5.1.1). Catalysed by farnesyl diphosphate synthase: GLAREA_04679; geranylgeranyl diphosphate synthase, type III: GLAREA_03340.
2. Geranyl diphosphate + Isopentenyl diphosphate <=> trans,trans-Farnesyl diphosphate. Geranyl diphosphate + Isopentenyl diphosphate <=> Diphosphate + trans,trans-Farnesyl diphosphate (R02003, EC 2.5.1.10). Catalysed by farnesyl diphosphate synthase: GLAREA_04679; geranylgeranyl diphosphate synthase, type III: GLAREA_03340.
3. trans,trans-Farnesyl diphosphate + Isopentenyl diphosphate <=> Geranylgeranyl diphosphate. trans,trans-Farnesyl diphosphate + Isopentenyl diphosphate <=> Diphosphate + Geranylgeranyl diphosphate (R02061, EC 2.5.1.29). Catalysed by geranylgeranyl diphosphate synthase, type III: GLAREA_03340.

Proline biosynthesis, glutamate => proline (module M00015, complete in this genome)
1. L-Glutamate <=> L-Glutamyl 5-phosphate. ATP + L-Glutamate <=> ADP + L-Glutamyl 5-phosphate (R00239, EC 2.7.2.11). Catalysed by glutamate 5-kinase: GLAREA_05987.
2. L-Glutamyl 5-phosphate <=> L-Glutamate 5-semialdehyde. L-Glutamate 5-semialdehyde + Orthophosphate + NADP+ <=> L-Glutamyl 5-phosphate + NADPH + H+ (R03313, EC 1.2.1.41). Catalysed by glutamate-5-semialdehyde dehydrogenase: GLAREA_10594.
3. L-Glutamate 5-semialdehyde <=> (S)-1-Pyrroline-5-carboxylate. L-Glutamate 5-semialdehyde <=> (S)-1-Pyrroline-5-carboxylate + H2O (R03314). Non-enzymatic.
4. (S)-1-Pyrroline-5-carboxylate <=> L-Proline. L-Proline + NADP+ <=> (S)-1-Pyrroline-5-carboxylate + NADPH + H+ (R01251, EC 1.5.1.2). Catalysed by pyrroline-5-carboxylate reductase: GLAREA_10476, GLAREA_12502.

Acylglycerol degradation (module M00098, complete in this genome)
1. Triacylglycerol <=> 1,2-Diacyl-sn-glycerol. Triacylglycerol + H2O <=> 1,2-Diacyl-sn-glycerol + Fatty acid (R02250, EC 3.1.1.3). Catalysed by triacylglycerol lipase: GLAREA_10409; TAG lipase / steryl ester hydrolase / phospholipase A2 / LPA acyltransferase: GLAREA_11002; TAG lipase / lysophosphatidylethanolamine acyltransferase: GLAREA_05659; lipase ATG15: GLAREA_12944.
2. 1,2-Diacyl-sn-glycerol <=> 1-Acylglycerol. 1,2-Diacyl-sn-glycerol + H2O <=> 1-Acylglycerol + Fatty acid (R02687, EC 3.1.1.3). Catalysed by triacylglycerol lipase: GLAREA_10409; TAG lipase / steryl ester hydrolase / phospholipase A2 / LPA acyltransferase: GLAREA_11002; TAG lipase / lysophosphatidylethanolamine acyltransferase: GLAREA_05659; lipase ATG15: GLAREA_12944.
3. 1-Acylglycerol <=> Glycerol. 1-Acylglycerol + H2O <=> Glycerol + Fatty acid (R01351, EC 3.1.1.23). Catalysed by acylglycerol lipase: GLAREA_07932; acylglycerol lipase: GLAREA_07130.

UDP-Glc biosynthesis, Glc => UDP-Glc (module M00549, complete in this genome)
1. alpha-D-Glucose <=> alpha-D-Glucose 6-phosphate. Reaction R01786 (GLAREA_00039, GLAREA_02282, GLAREA_02311, GLAREA_02375), as in step 1 of module M00001.
2. alpha-D-Glucose 6-phosphate <=> D-Glucose 1-phosphate. D-Glucose 1-phosphate <=> alpha-D-Glucose 6-phosphate (R00959, EC 5.4.2.2). Catalysed by phosphoglucomutase: GLAREA_11476.
3. D-Glucose 1-phosphate <=> UDP-glucose. UTP + D-Glucose 1-phosphate <=> Diphosphate + UDP-glucose (R00289, EC 2.7.7.9). Catalysed by UTP--glucose-1-phosphate uridylyltransferase: GLAREA_04810.

Pectin degradation (module M00081, complete in this genome)
1. Pectin <=> Pectate. Pectin + n H2O <=> n Methanol + Pectate (R02362, EC 3.1.1.11). Catalysed by pectinesterase: GLAREA_00666, GLAREA_03761, GLAREA_12835.
2. Pectate <=> Digalacturonate. Pectate + H2O <=> Digalacturonate + Pectate (R02360, EC 3.2.1.15). Catalysed by polygalacturonase: GLAREA_00667, GLAREA_10107, GLAREA_10958.
3. Digalacturonate <=> D-Galacturonate. Digalacturonate + H2O <=> 2 D-Galacturonate (R07413, EC 3.2.1.67). Catalysed by galacturan 1,4-alpha-galacturonidase: GLAREA_08437, GLAREA_09917.

Phosphatidylcholine (PC) biosynthesis, PE => PC (module M00091, complete in this genome)
1. Phosphatidylethanolamine <=> Phosphatidyl-N-methylethanolamine. S-Adenosyl-L-methionine + Phosphatidylethanolamine <=> S-Adenosyl-L-homocysteine + Phosphatidyl-N-methylethanolamine (R02056, EC 2.1.1.17). Catalysed by phosphatidylethanolamine/phosphatidyl-N-methylethanolamine N-methyltransferase: GLAREA_07506; phosphatidylethanolamine N-methyltransferase: GLAREA_08257.
2. Phosphatidyl-N-methylethanolamine <=> Phosphatidyl-N-dimethylethanolamine. S-Adenosyl-L-methionine + Phosphatidyl-N-methylethanolamine <=> S-Adenosyl-L-homocysteine + Phosphatidyl-N-dimethylethanolamine (R03424, EC 2.1.1.71). Catalysed by phosphatidylethanolamine/phosphatidyl-N-methylethanolamine N-methyltransferase: GLAREA_07506.
3. Phosphatidyl-N-dimethylethanolamine <=> Phosphatidylcholine. S-Adenosyl-L-methionine + Phosphatidyl-N-dimethylethanolamine <=> S-Adenosyl-L-homocysteine + Phosphatidylcholine (R01320, EC 2.1.1.71). Catalysed by phosphatidylethanolamine/phosphatidyl-N-methylethanolamine N-methyltransferase: GLAREA_07506.

Phosphatidylethanolamine (PE) biosynthesis, ethanolamine => PE (module M00092, complete in this genome)
1. Ethanolamine <=> Ethanolamine phosphate. ATP + Ethanolamine <=> ADP + Ethanolamine phosphate (R01468, EC 2.7.1.82). Catalysed by ethanolamine kinase: GLAREA_05663.
2. Ethanolamine phosphate <=> CDP-ethanolamine. CTP + Ethanolamine phosphate <=> Diphosphate + CDP-ethanolamine (R02038, EC 2.7.7.14). Catalysed by ethanolamine-phosphate cytidylyltransferase: GLAREA_10191.
3. CDP-ethanolamine <=> Phosphatidylethanolamine. CDP-ethanolamine + 1,2-Diacyl-sn-glycerol <=> CMP + Phosphatidylethanolamine (R02057, EC 2.7.8.1). Catalysed by ethanolaminephosphotransferase: GLAREA_00931, GLAREA_11785.

Phosphatidylethanolamine (PE) biosynthesis, PA => PS => PE (module M00093, complete in this genome)
1. Phosphatidate <=> CDP-diacylglycerol. CTP + Phosphatidate <=> Diphosphate + CDP-diacylglycerol (R01799, EC 2.7.7.41). Catalysed by phosphatidate cytidylyltransferase: GLAREA_09592.
2. CDP-diacylglycerol <=> Phosphatidylserine. CDP-diacylglycerol + L-Serine <=> CMP + Phosphatidylserine (R01800, EC 2.7.8.8). Catalysed by CDP-diacylglycerol---serine O-phosphatidyltransferase: GLAREA_12410.
3. Phosphatidylserine <=> Phosphatidylethanolamine. Phosphatidylserine <=> Phosphatidylethanolamine + CO2 (R02055, EC 4.1.1.65). Catalysed by phosphatidylserine decarboxylase: GLAREA_03155, GLAREA_03563, GLAREA_05513.

Arginine biosynthesis, ornithine => arginine (module M00844, complete in this genome)
1. Carbamoyl phosphate + L-Ornithine <=> L-Citrulline. Carbamoyl phosphate + L-Ornithine <=> Orthophosphate + L-Citrulline (R01398, EC 2.1.3.3). Catalysed by ornithine carbamoyltransferase: GLAREA_09002.
2. L-Citrulline + L-Aspartate <=> N-(L-Arginino)succinate. ATP + L-Citrulline + L-Aspartate <=> AMP + Diphosphate + N-(L-Arginino)succinate (R01954, EC 6.3.4.5). Catalysed by argininosuccinate synthase: GLAREA_00076.
3. N-(L-Arginino)succinate <=> L-Arginine + Fumarate. N-(L-Arginino)succinate <=> Fumarate + L-Arginine (R01086, EC 4.3.2.1). Catalysed by argininosuccinate lyase: GLAREA_08969.

Glycogen biosynthesis, glucose-1P => glycogen/starch (module M00854, complete in this genome)
1. D-Glucose 1-phosphate <=> UDP-glucose. Reaction R00289 (GLAREA_04810), as in step 3 of module M00549.
2. UDP-glucose <=> Amylose. UDP-glucose + Amylose <=> UDP + Amylose (R00292, EC 2.4.1.11). Catalysed by glycogen synthase: GLAREA_11708; glycogenin: GLAREA_05505.
3. From the substrate of step 1: D-Glucose 1-phosphate <=> ADP-glucose. Reaction R00948. No gene is listed for this step.
4. ADP-glucose <=> Amylose. Reaction R02421. No gene is listed for this step.
5. Amylose <=> Starch (R02110, EC 2.4.1.18). Catalysed by 1,4-alpha-glucan branching enzyme: GLAREA_03017.

Chanoclavine aldehyde biosynthesis, tryptophan => chanoclavine-I aldehyde (module M00963, complete in this genome)
1. L-Tryptophan <=> 4-(3-Methylbut-2-enyl)-L-tryptophan. Dimethylallyl diphosphate + L-Tryptophan <=> Diphosphate + 4-(3-Methylbut-2-enyl)-L-tryptophan (R01657, EC 2.5.1.34). Catalysed by tryptophan 4-dimethylallyltransferase: GLAREA_05930.
2. 4-(3-Methylbut-2-enyl)-L-tryptophan <=> 4-Dimethylallyl-L-abrine. 4-(3-Methylbut-2-enyl)-L-tryptophan + S-Adenosyl-L-methionine <=> 4-Dimethylallyl-L-abrine + S-Adenosyl-L-homocysteine (R10166, EC 2.1.1.261). Catalysed by 4-dimethylallyltryptophan N-methyltransferase: GLAREA_05928.
3. 4-Dimethylallyl-L-abrine => Chanoclavine-I. Reaction R12104. No gene is listed for this step.
4. Chanoclavine-I <=> Chanoclavine-I aldehyde. Chanoclavine-I + NAD+ <=> Chanoclavine-I aldehyde + NADH + H+ (R10128, EC 1.1.1.332). Catalysed by chanoclavine-I dehydrogenase: GLAREA_05925.

Ergothioneine biosynthesis, fungi, histidine => ergothioneine (module M01061, complete in this genome)
1. L-Histidine <=> Hercynine. L-Histidine + 3 S-Adenosyl-L-methionine + H+ <=> Hercynine + 3 S-Adenosyl-L-homocysteine (R01169, EC 2.1.1.44). Catalysed by L-histidine Nalpha-methyltransferase / hercynylcysteine S-oxide synthase: GLAREA_08265.
2. Hercynine <=> S-(Hercyn-2-yl)-L-cysteine S-oxide. Hercynine + L-Cysteine + Oxygen <=> S-(Hercyn-2-yl)-L-cysteine S-oxide + H2O (R11014, EC 1.21.3.10). Catalysed by L-histidine Nalpha-methyltransferase / hercynylcysteine S-oxide synthase: GLAREA_08265.
3. S-(Hercyn-2-yl)-L-cysteine S-oxide <=> Ergothioneine. S-(Hercyn-2-yl)-L-cysteine S-oxide + Reduced acceptor <=> Ergothioneine + Pyruvate + Ammonia + Acceptor (R11023, EC 4.4.1.36). Catalysed by hercynylcysteine S-oxide lyase: GLAREA_05131, GLAREA_08954.

GDP-Man biosynthesis, Man => GDP-Man (module M01015, complete in this genome)
1. D-Mannose <=> D-Mannose 6-phosphate. ATP + D-Mannose <=> ADP + D-Mannose 6-phosphate (R01326, EC 2.7.1.1). Catalysed by hexokinase: GLAREA_00039, GLAREA_02282, GLAREA_02311, GLAREA_02375.
2. D-Mannose 6-phosphate <=> D-Mannose 1-phosphate (R01818, EC 5.4.2.8). Catalysed by phosphomannomutase: GLAREA_11224.
3. D-Mannose 1-phosphate <=> GDP-mannose. GTP + D-Mannose 1-phosphate <=> Diphosphate + GDP-mannose (R00885, EC 2.7.7.13). Catalysed by mannose-1-phosphate guanylyltransferase: GLAREA_01650, GLAREA_02941.

Polyamine biosynthesis, arginine => ornithine => putrescine (module M00134, complete in this genome)
1. L-Arginine <=> L-Ornithine. L-Arginine + H2O <=> L-Ornithine + Urea (R00551, EC 3.5.3.1). Catalysed by arginase: GLAREA_05016.
2. L-Ornithine <=> Putrescine. L-Ornithine <=> Putrescine + CO2 (R00670, EC 4.1.1.17). Catalysed by ornithine decarboxylase: GLAREA_07470.

Glutathione biosynthesis, glutamate => glutathione (module M00118, complete in this genome)
1. L-Glutamate <=> gamma-L-Glutamyl-L-cysteine. ATP + L-Glutamate + L-Cysteine <=> ADP + Orthophosphate + gamma-L-Glutamyl-L-cysteine (R00894, EC 6.3.2.2). Catalysed by glutamate---cysteine ligase catalytic subunit: GLAREA_00509; glutamate---cysteine ligase regulatory subunit: GLAREA_03336.
2. gamma-L-Glutamyl-L-cysteine <=> Glutathione. ATP + gamma-L-Glutamyl-L-cysteine + Glycine <=> ADP + Orthophosphate + Glutathione (R00497, EC 6.3.2.3). Catalysed by glutathione synthase: GLAREA_11962.

Sphingosine degradation (module M00100, complete in this genome)
1. Sphingosine <=> Sphingosine 1-phosphate. Sphingosine + ATP <=> Sphingosine 1-phosphate + ADP (R01926, EC 2.7.1.91). Catalysed by sphingosine kinase: GLAREA_08844.
2. Sphingosine 1-phosphate <=> Ethanolamine phosphate. Sphingosine 1-phosphate <=> Ethanolamine phosphate + Hexadecenal (R06516, EC 4.1.2.27). Catalysed by sphinganine-1-phosphate aldolase: GLAREA_03203.
